Pyrimidine catabolism in Salmonella enterica subsp enterica serovar Typhimurium str STm12
Subsystem of AGORA2 Salmonella enterica subsp enterica serovar Typhimurium str STm12, a genome-scale metabolic model of Salmonella enterica subsp enterica serovar Typhimurium str STm12, version 2.01. It holds 16 reactions and 20 genes.

1. ATP:2-deoxy-5-hydroxymethylcytidine-5-diphosphate phosphotransferase
   2-Deoxy-5-hydroxymethylcytidine-5-diphosphate + ATP <=> 2-Deoxy-5-hydroxymethylcytidine-5-triphosphate + ADP  (cytosol)
   Genes: WP_000963846.1

2. Cytosine Deaminase, EC 3.5.4.1
   cytosine + H2O + H+ => Ammonium + uracil  (cytosol)
   Genes: WP_001180690.1 or B580_RS50220
   Rhea 20608; KEGG R00974; MetaNetX MNXR96927

3. Pyrimidine-Nucleoside Phosphorylase (Uracil), EC 2.4.2.2, 2.4.2.3
   phosphate + Uridine <=> alpha-D-Ribose 1-phosphate + uracil  (cytosol)
   Genes: WP_000045169.1 or B580_RS35860
   Rhea 24391; KEGG R01876; MetaNetX MNXR103377

4. dCTP aminohydrolase (dUMP-forming)
   dCTP + 2 H2O => dUMP + Ammonium + Diphosphate  (cytosol)
   Genes: WP_000553526.1 or B580_RS30980
   MetaNetX MNXR93919

5. 5-Nucleotidase (dUMP), EC 3.1.3.5, 3.1.3.89
   dUMP + H2O => Deoxyuridine + phosphate  (cytosol)
   Genes: (B580_RS36500 or B580_RS33235 or B580_RS47215) or B580_RS43515
   Rhea 29358; KEGG R02102; MetaNetX MNXR102028

6. Dihydropyrimidinase (5, 6-Dihydrouracil), EC 3.5.2.2
   5,6-dihydrouracil + H2O => N-carbamoyl-beta-alaninate + H+  (cytosol)
   Genes: B580_RS42575
   Rhea 16124; KEGG R02269; MetaNetX MNXR97432

7. Dihydropyrimidinase (Dihydrothymine), EC 3.5.2.2
   5,6-dihydrothymine + H2O => 3-Ureidoisobutyrate + H+  (cytosol)
   Genes: B580_RS42575
   MetaNetX MNXR97433

8. DUTP Diphosphatase, EC 3.6.1.-, 3.6.1.23, 3.6.1.9
   dUTP + H2O => dUMP + H+ + Diphosphate  (cytosol)
   Genes: (WP_000976078.1 or B580_RS45170) or (WP_001738110.1 or B580_RS34535 or WP_001281933.1)
   Rhea 10251; KEGG R02100; MetaNetX MNXR97822

9. 5-Methylcytosine aminohydrolase, EC 3.5.4.1
   5-Methylcytosine + H2O + H+ => Ammonium + Thymine  (cytosol)
   Genes: B580_RS50220 or WP_001180690.1
   MetaNetX MNXR83288

10. Thymidine Phosphorylase, EC 2.4.2.2, 2.4.2.4
   phosphate + Thymidine <=> 2-Deoxy-D-ribose 1-phosphate + Thymine  (cytosol)
   Genes: B580_RS36820 or WP_000477838.1
   KEGG R01570; MetaNetX MNXR104887

11. 5-Nucleotidase (UMP), EC 3.1.3.5
   H2O + UMP => phosphate + Uridine  (cytosol)
   Genes: B580_RS47215 or B580_RS36500 or B580_RS33235
   Rhea 29362; KEGG R00963; MetaNetX MNXR102032

12. 5-Nucleotidase (dCMP), EC 3.1.3.5, 3.1.3.89
   dCMP + H2O => Deoxycytidine + phosphate  (cytosol)
   Genes: B580_RS47215 or B580_RS33235 or B580_RS36500
   Rhea 29366; KEGG R01664; MetaNetX MNXR102033

13. Deoxycytidine Deaminase, EC 3.5.4.5
   Deoxycytidine + H2O + H+ => Deoxyuridine + Ammonium  (cytosol)
   Genes: (B580_RS30980 or WP_000553526.1) or B580_RS33000
   Rhea 13436; KEGG R02485; MetaNetX MNXR97207

14. 5-Nucleotidase (CMP), EC 3.1.3.5, 3.1.3.91
   CMP + H2O => Cytidine + phosphate  (cytosol)
   Genes: B580_RS47215 or B580_RS33235 or B580_RS36500
   Rhea 29370; KEGG R00511; MetaNetX MNXR102034

15. Cytidine Deaminase, EC 3.5.4.5
   Cytidine + H2O + H+ => Ammonium + Uridine  (cytosol)
   Genes: (B580_RS30980 or WP_000553526.1) or B580_RS33000
   Rhea 16072; KEGG R01878; MetaNetX MNXR97039

16. 5-Nucleotidase (dTMP), EC 3.1.3.35, 3.1.3.5, 3.1.3.89
   dTMP + H2O => phosphate + Thymidine  (cytosol)
   Genes: B580_RS47215 or B580_RS36500 or B580_RS33235
   Rhea 11083; KEGG R01569; MetaNetX MNXR102035